D-Glutamine and D-glutamate metabolism in Gardnerella vaginalis
Subsystem of 2702.104 (emmamglass/bacterialvaginosis_interactions), a genome-scale metabolic model of Gardnerella vaginalis. It holds 3 reactions and 4 genes.
The model file names no subsystems; reactions are grouped by the subsystem or pathway that their identifiers have in BiGG, VMH, KEGG or MetaCyc, so a group may be only a fragment of its pathway.
Gene identifiers with a prefix, such as gvg:HMPREF0421_20475, appear to be sequence matches in KEGG and can belong to other species.

1. UDP-N-acetylmuramate:L-alanine ligase (ADP-forming), EC 6.3.2.8
   ATP + L-Alanine + UDP-MurNAc => ADP + Phosphate + H+ + UDP-N-acetylmuramoyl-L-alanine  (cytosol)
   Genes: gvg:HMPREF0421_20475

2. UDP-N-acetylmuramoyl-L-alanine:D-glutamate ligase(ADP-forming), EC 6.3.2.9
   UDP-N-acetylmuramoyl-L-alanine + D-Glutamate + ATP => UDP-N-acetylmuramoyl-L-alanyl-D-glutamate + ADP + Phosphate + H+  (cytosol)
   Genes: gvg:HMPREF0421_20472 or teh:GKE56_06805

3. Glutamate Racemase, EC 5.1.1.3
   L-Glutamate <=> D-Glutamate  (cytosol)
   Genes: gvg:HMPREF0421_20490

Genes: gvg:HMPREF0421_20472, teh:GKE56_06805, gvg:HMPREF0421_20475, gvg:HMPREF0421_20490